A KEGG organism pathway
Organism: Enterobacter sp. 638 (Prokaryotes > Bacteria > Enterobacteria > Enterobacter)
The steps and any description are KEGG's general ones. This genome's genes are matched to them by orthology.

Interactions and regulation (reference wiring, genes placed by orthology):
* Orthophosphate is linked to Ent638_0868 [phoR] (relation type not given).
* Ent638_0868 [phoR] activates Ent638_0867 [phoB] by phosphorylation.
* Ent638_0867 [phoB] induces expression of Ent638_0854 [ALP].
* Nitrate/Nitrite is linked to Ent638_2317 [narX] and Ent638_2964 [narQ] (relation type not given).
* Ent638_2317 [narX] activates Ent638_2318 [narL] by phosphorylation.
* Ent638_2318 [narL] represses expression of Ent638_0343 [frdA], Ent638_0342 [frdB], Ent638_0341 [frdC] and Ent638_0340 [frdD].
* Ent638_2318 [narL] induces expression of Ent638_2315 [narG]/Ent638_2062 [narG], Ent638_2314 [narH]/Ent638_2063 [narH], Ent638_2313 [narJ]/Ent638_2064 [narJ], Ent638_2312 [narI]/Ent638_2065 [narI], Ent638_2054 [fdnG]/Ent638_1750 [fdnG]/Ent638_2055 [fdnG], Ent638_1751 [fdnH]/Ent638_2053 [fdnH] and Ent638_1752 [fdnI]/Ent638_2052 [fdnI].
* Ent638_2964 [narQ] activates Ent638_2318 [narL] by phosphorylation.
* Magnesium cation is linked to Ent638_1642 [phoQ] (relation type not given).
* Ent638_1642 [phoQ] activates Ent638_1643 [phoP] by phosphorylation.
* Ent638_1643 [phoP] induces expression of Ent638_3136 [pagC].
* Polymyxin B is linked to Ent638_1642 [phoQ] (relation type not given).
* Potassium cation is linked to Ent638_3817 [envZ] (relation type not given).
* Ent638_3817 [envZ] activates Ent638_3818 [ompR] by phosphorylation.
* Ent638_3818 [ompR] induces expression of Ent638_2795 [ompC] and Ent638_1448 [ompF].
* D-Glucose 6-phosphate is linked to Ent638_0834 [uhpC]/Ent638_0029 [uhpC] (relation type not given).
* Ent638_0834 [uhpC]/Ent638_0029 [uhpC] activates Ent638_0028 [uhpB].
* Ent638_0028 [uhpB] activates Ent638_0027 [uhpA] by phosphorylation.
* Ent638_0027 [uhpA] induces expression of Ent638_0030 [uhpT].
* L-Fucose is linked to Ent638_0835 [fusK] (relation type not given).
* Ent638_0835 [fusK] activates Ent638_0836 [fusR] by phosphorylation.
* Ent638_1840 [rstB] activates Ent638_1844 [rstA] by phosphorylation.
* Ent638_4061 [cpxA] activates Ent638_4060 [cpxR] by phosphorylation.
* Ent638_4060 [cpxR] induces expression of Ent638_0701 [degP] and Ent638_3550 [mzrA].
* Ent638_3550 [mzrA] activates Ent638_3817 [envZ].
* Ent638_0560 [creC] activates Ent638_0559 [creB] by phosphorylation.
* D-Glucose is linked to the complex of Ent638_2798 [rcsC] + regulator in colanic acid synthesis (relation type not given).
* The complex of Ent638_2798 [rcsC] + regulator in colanic acid synthesis activates Ent638_2796 [rcsD] by phosphorylation.
* Ent638_2796 [rcsD] activates the complex of Ent638_2542 [rcsA] + Ent638_2797 [rcsB] by phosphorylation.
* Ent638_2503 [sdiA] activates Ent638_2501 [uvrY].
* Ent638_3171 [csrA] induces expression of Ent638_3238 [barA].
* Ent638_3238 [barA] activates Ent638_2501 [uvrY] by phosphorylation.
* Fe3+ is linked to Ent638_3618 [basS] (relation type not given).
* Ent638_3618 [basS] activates Ent638_3617 [basR] by phosphorylation.
* Ent638_3617 [basR] induces expression of Ent638_2079 [arnB].
* Ent638_2688 [baeS] activates Ent638_2689 [baeR] by phosphorylation.
* Ent638_2689 [baeR] induces expression of Ent638_2687 [mdtD] and Ent638_2965 [acrD].
* Ent638_2689 [baeR] represses expression of Ent638_2684 [mdtA], Ent638_2685 [mdtB] and Ent638_2686 [mdtC].
* Ent638_0993 [fimZ] induces expression of Ent638_0339 [ampC].
* L-Noradrenaline/L-Adrenaline activates Ent638_3430 [qseC].
* Ent638_3430 [qseC] activates Ent638_3429 [qseB] by phosphorylation.
* Ent638_3429 [qseB] induces expression of Ent638_2522 [fliC], Ent638_2509 [fliA], Ent638_2468 [motA], Ent638_2470 [flhD] and Ent638_2469 [flhC].
* Potassium cation activates Ent638_1207 [kdpD].
* Ent638_1207 [kdpD] activates Ent638_1206 [kdpE] by phosphorylation.
* Ent638_1206 [kdpE] induces expression of Ent638_1210 [kdpA], Ent638_1209 [kdpB] and Ent638_1208 [kdpC].
* Ubiquinone/Menaquinone/2-Demethylmenaquinone inhibits Ent638_3645 [arcB].
* Ent638_3645 [arcB] activates Ent638_0562 [arcA] by phosphorylation.
* Ent638_0705 [glnD] activates Ent638_3038 [glnB].
* Ent638_3038 [glnB] activates Ent638_4097 [glnL].
* Ent638_4097 [glnL] activates Ent638_4098 [glnG] by phosphorylation.
* Ent638_4098 [glnG] induces expression of Ent638_4096 [glnA].
* Nitrogen is linked to Ent638_4097 [glnL] (relation type not given).
* L-Noradrenaline/L-Adrenaline is linked to Ent638_3430 [qseC] (relation type not given).
* Ent638_3430 [qseC] indirectly activates Ent638_3041 [glrK].
* Ent638_3041 [glrK] activates the complex of Ent638_3039 [glrR] + Ent638_3638 [rpoN] by phosphorylation.
* The complex of Ent638_2466 [cheA] + Ent638_3527 [aer] group (Ent638_3527 [aer], Ent638_2094 [aer], Ent638_0513 [tsr], Ent638_2006 [tsr], Ent638_0380 [tsr], Ent638_0416 [tsr], Ent638_2457 [tar], Ent638_3526 [tar], Ent638_2100 [tar], Ent638_1961 [trg], Ent638_2139 [trg], Ent638_2456 [tap], Ent638_3407 [mcp], Ent638_1858 [mcp], Ent638_0366 [mcp], Ent638_2119 [mcp], Ent638_2328 [mcp]) + Ent638_2465 [cheW] activates Ent638_2453 [cheY], Ent638_2454 [cheB] and Ent638_2819 [cheV] by phosphorylation.
* Ent638_2454 [cheB] inhibits Ent638_3527 [aer] group by demethylation.
* Ent638_2455 [cheR] activates Ent638_3527 [aer] group by methylation.
* Citrate is linked to Ent638_3378 [dpiB] (relation type not given).
* Ent638_3378 [dpiB] activates Ent638_3379 [dpiA] by phosphorylation.
* Ent638_3379 [dpiA] induces expression of Ent638_3375 [citC], Ent638_3374 [citD], Ent638_3373 [citE], Ent638_3372 [citF], Ent638_3371 [citX] and Ent638_3370 [citG].
* Fumarate is linked to Ent638_2555 [dcuS] (relation type not given).
* Ent638_2555 [dcuS] activates Ent638_2556 [dcuR] by phosphorylation.
* Ent638_2556 [dcuR] induces expression of Ent638_2479 [dcuB].
* Ent638_1585 [flgM] inhibits Ent638_2509 [fliA].

Genes:
* Ent638_0868: PAS/PAC sensor signal transduction histidine kinase [K07636; EC 2.7.13.3]
* Ent638_0867: two component transcriptional regulator, winged helix family [K07657]
* Ent638_0854: Alkaline phosphatase [K01077; EC 3.1.3.1]
* Ent638_4137: phosphate ABC transporter substrate-binding protein, PhoT family [K02040]
* Ent638_1642: integral membrane sensor signal transduction histidine kinase [K07637; EC 2.7.13.3]
* Ent638_1643: two component transcriptional regulator, winged helix family [K07660]
* Ent638_3136: virulence-related outer membrane protein [K07804]
* Ent638_3817: integral membrane sensor signal transduction histidine kinase [K07638; EC 2.7.13.3]
* Ent638_3818: two component transcriptional regulator, winged helix family [K07659]
* Ent638_2795: porin, Gram-negative type [K09475]
* Ent638_1448: porin, Gram-negative type [K09476]
* Ent638_4061: integral membrane sensor signal transduction histidine kinase [K07640; EC 2.7.13.3]
* Ent638_4060: two component transcriptional regulator, winged helix family [K07662]
* Ent638_3550: conserved hypothetical protein [K25864]
* Ent638_1840: integral membrane sensor signal transduction histidine kinase [K07639; EC 2.7.13.3]
* Ent638_1844: two component transcriptional regulator, winged helix family [K07661]
* Ent638_0701: peptidase Do, Serine peptidase, MEROPS family S01B [K04771; EC 3.4.21.107]
* Ent638_0560: integral membrane sensor signal transduction histidine kinase [K07641; EC 2.7.13.3]
* Ent638_0559: two component transcriptional regulator, winged helix family [K07663]
* Ent638_2688: integral membrane sensor signal transduction histidine kinase [K07642; EC 2.7.13.3]
* Ent638_2689: two component transcriptional regulator, winged helix family [K07664]
* Ent638_2684: efflux transporter, RND family, MFP subunit [K07799]
* Ent638_2685: acriflavin resistance protein [K07788]
* Ent638_2686: acriflavin resistance protein [K07789]
* Ent638_2687: major facilitator superfamily MFS_1 [K18326]
* Ent638_2965: transporter, hydrophobe/amphiphile efflux-1 (HAE1) family [K18324]
* Ent638_3618: integral membrane sensor signal transduction histidine kinase [K07643; EC 2.7.13.3]
* Ent638_3617: two component transcriptional regulator, winged helix family [K07771]
* Ent638_2079: DegT/DnrJ/EryC1/StrS aminotransferase [K07806; EC 2.6.1.87]
* Ent638_1154: putative copper efflux system periplasmic protein CusF [K07810]
* Ent638_1156: efflux transporter, RND family, MFP subunit [K07798]
* Ent638_1157: heavy metal efflux pump, CzcA family [K07787]
* Ent638_3430: integral membrane sensor signal transduction histidine kinase [K07645; EC 2.7.13.3]
* Ent638_3429: two component transcriptional regulator, winged helix family [K07666]
* Ent638_2470: flagellar transcriptional activator [K02403]
* Ent638_2469: flagellar transcriptional activator FlhC [K02402]
* Ent638_2522: flagellin domain protein [K02406]
* Ent638_2509: RNA polymerase, sigma 28 subunit, SigD/FliA/WhiG [K02405]
* Ent638_2468: proton conductor component of motor, torque generator [K02556]
* Ent638_1207: osmosensitive K+ channel signal transduction histidine kinase [K07646; EC 2.7.13.3]
* Ent638_1206: two component transcriptional regulator, winged helix family [K07667]
* Ent638_1210: potassium-transporting ATPase, A subunit [K01546]
* Ent638_1209: K+-transporting ATPase, B subunit [K01547; EC 7.2.2.6]
* Ent638_1208: potassium-transporting ATPase, C subunit [K01548]
* Ent638_3645: PAS/PAC sensor hybrid histidine kinase [K07648; EC 2.7.13.3]
* Ent638_0562: two component transcriptional regulator, winged helix family [K07773]
* Ent638_0001: chromosomal replication initiator protein DnaA [K02313]
* Ent638_1116: TonB-dependent siderophore receptor [K19611]
* Ent638_3378: signal transduction histidine kinase regulating citrate/malate metabolism [K07700; EC 2.7.13.3]
* Ent638_3379: response regulator receiver and unknown domain protein [K07702]
* Ent638_3375: citrate lyase ligase [K01910; EC 6.2.1.22]
* Ent638_3374: citrate lyase acyl carrier protein [K01646]
* Ent638_3373: citrate lyase, beta subunit [K01644; EC 4.1.3.34]
* Ent638_3372: citrate lyase, alpha subunit [K01643; EC 2.8.3.10]
* Ent638_3371: Holo-ACP synthase [K05964; EC 2.7.7.61]
* Ent638_3370: Triphosphoribosyl-dephospho-CoA synthase [K05966; EC 2.4.2.52]
* Ent638_2555: signal transduction histidine kinase regulating citrate/malate metabolism [K07701; EC 2.7.13.3]
* Ent638_2556: response regulator receiver and unknown domain protein [K07703]
* Ent638_2479: anaerobic c4-dicarboxylate antiporter, Dcu family [K07792]
* Ent638_2047: NAD-dependent malic enzyme [K00027; EC 1.1.1.38]
* Ent638_2317: integral membrane sensor signal transduction histidine kinase [K07673; EC 2.7.13.3]
* Ent638_2318: two component transcriptional regulator, LuxR family [K07684]
* Ent638_2964: integral membrane sensor signal transduction histidine kinase [K07674; EC 2.7.13.3]
* Ent638_2315: respiratory nitrate reductase alpha subunit apoprotein [K00370; EC 1.7.5.1, 1.7.99.-]
* Ent638_2062: respiratory nitrate reductase alpha subunit apoprotein [K00370; EC 1.7.5.1, 1.7.99.-]
* Ent638_2314: respiratory nitrate reductase beta subunit [K00371; EC 1.7.5.1, 1.7.99.-]
* Ent638_2063: respiratory nitrate reductase beta subunit [K00371; EC 1.7.5.1, 1.7.99.-]
* Ent638_2312: respiratory nitrate reductase gamma subunit [K00374; EC 1.7.5.1, 1.7.99.-]
* Ent638_2065: respiratory nitrate reductase gamma subunit [K00374; EC 1.7.5.1, 1.7.99.-]
* Ent638_2313: respiratory nitrate reductase chaperone NarJ [K00373]
* Ent638_2064: respiratory nitrate reductase chaperone NarJ [K00373]
* Ent638_2054: formate dehydrogenase (quinone-dependent) catalytic subunit [K08348; EC 1.17.5.3]
* Ent638_1750: formate dehydrogenase (quinone-dependent) catalytic subunit [K08348; EC 1.17.5.3]
* Ent638_2055: formate dehydrogenase (quinone-dependent) catalytic subunit [K08348; EC 1.17.5.3]
* Ent638_1751: formate dehydrogenase (quinone-dependent) iron-sulfur subunit [K08349]
* Ent638_2053: formate dehydrogenase (quinone-dependent) iron-sulfur subunit [K08349]
* Ent638_1752: formate dehydrogenase (quinone-dependent) cytochrome b subunit [K08350]
* Ent638_2052: formate dehydrogenase (quinone-dependent) cytochrome b subunit [K08350]
* Ent638_0343: succinate dehydrogenase subunit A [K00244; EC 1.3.5.1]
* Ent638_0342: succinate dehydrogenase subunit B [K00245; EC 1.3.5.1]
* Ent638_0341: fumarate reductase, subunit C [K00246]
* Ent638_0340: succinate dehydrogenase subunit D [K00247]
* Ent638_0834: major facilitator superfamily MFS_1 [K07783]
* Ent638_0029: phosphoglycerate transporter [K07783]
* Ent638_0028: integral membrane sensor signal transduction histidine kinase [K07675; EC 2.7.13.3]
* Ent638_0027: two component transcriptional regulator, LuxR family [K07686]
* Ent638_0030: phosphoglycerate transporter [K07784]
* Ent638_0835: integral membrane sensor signal transduction histidine kinase [K20263; EC 2.7.13.3]
* Ent638_0836: two component transcriptional regulator, LuxR family [K20264]
* regulator in colanic acid synthesis (Ent638_0734): overexpression confers mucoid phenotype, increases capsule synthesis [K06080]
* Ent638_2798: integral membrane sensor hybrid histidine kinase [K07677; EC 2.7.13.3]
* Ent638_2796: multi-sensor signal transduction histidine kinase [K07676; EC 2.7.13.3]
* Ent638_2542: response regulator receiver protein [K07781]
* Ent638_2797: two component transcriptional regulator, LuxR family [K07687]
* Ent638_3238: Hpt sensor hybrid histidine kinase [K07678; EC 2.7.13.3]
* Ent638_2501: two component transcriptional regulator, LuxR family [K07689]
* Ent638_2503: transcriptional activator SdiA [K07782]
* Ent638_3171: carbon storage regulator, CsrA [K03563]
* Ent638_0993: two component transcriptional regulator, LuxR family [K07688]
* Ent638_0339: Beta-lactamase [K01467; EC 3.5.2.6]
* Ent638_2462: Spore coat U domain protein [K27078]
* Ent638_2458: Spore coat U domain protein [K27078]
* Ent638_2461: Spore coat U domain protein [K27078]
* Ent638_0989: pili assembly chaperone [K07346]
* Ent638_2460: type 1 pili usher pathway chaperone CsuC [K07346]
* Ent638_0990: fimbrial biogenesis outer membrane usher protein [K07347]
* Ent638_1071: fimbrial biogenesis outer membrane usher protein [K07347]
* Ent638_2459: fimbrial biogenesis outer membrane usher protein [K07347]
* Ent638_2450: fimbrial biogenesis outer membrane usher protein [K07347]
* Ent638_0084: fimbrial biogenesis outer membrane usher protein [K07347]
* Ent638_0705: metal dependent phosphohydrolase [K00990; EC 2.7.7.59]
* Ent638_3038: nitrogen regulatory protein P-II [K04751]
* Ent638_4097: PAS/PAC sensor signal transduction histidine kinase [K07708; EC 2.7.13.3]
* Ent638_4098: nitrogen metabolism transcriptional regulator, NtrC, Fis Family [K07712]
* Ent638_4096: L-glutamine synthetase [K01915; EC 6.3.1.2]
* Ent638_3299: acetyl-CoA acetyltransferase [K00626; EC 2.3.1.9]
* Ent638_3925: sodium:dicarboxylate symporter [K11103]
* Ent638_3638: RNA polymerase, sigma 54 subunit, RpoN/SigL [K03092]
* Ent638_3041: integral membrane sensor signal transduction histidine kinase [K07711; EC 2.7.13.3]
* Ent638_3039: two component, sigma54 specific, transcriptional regulator, Fis family [K07715]
* Ent638_2455: Protein-glutamate O-methyltransferase [K00575; EC 2.1.1.80]
* Ent638_3407: methyl-accepting chemotaxis sensory transducer [K03406]
* Ent638_1858: methyl-accepting chemotaxis sensory transducer [K03406]
* Ent638_0366: methyl-accepting chemotaxis sensory transducer [K03406]
* Ent638_2119: methyl-accepting chemotaxis sensory transducer [K03406]
* Ent638_2328: methyl-accepting chemotaxis sensory transducer [K03406]
* Ent638_0513: methyl-accepting chemotaxis sensory transducer [K05874]
* Ent638_2006: methyl-accepting chemotaxis sensory transducer [K05874]
* Ent638_0380: methyl-accepting chemotaxis sensory transducer [K05874]
* Ent638_0416: methyl-accepting chemotaxis sensory transducer [K05874]
* Ent638_2457: methyl-accepting chemotaxis sensory transducer [K05875]
* Ent638_3526: methyl-accepting chemotaxis sensory transducer [K05875]
* Ent638_2100: methyl-accepting chemotaxis sensory transducer [K05875]
* Ent638_1961: methyl-accepting chemotaxis sensory transducer [K05876]
* Ent638_2139: methyl-accepting chemotaxis sensory transducer [K05876]
* Ent638_2456: methyl-accepting chemotaxis sensory transducer [K05877]
* Ent638_3527: methyl-accepting chemotaxis sensory transducer [K03776]
* Ent638_2094: methyl-accepting chemotaxis sensory transducer [K03776]
* Ent638_2465: putative CheW protein [K03408]
* Ent638_2466: CheA signal transduction histidine kinase [K03407; EC 2.7.13.3]
* Ent638_2453: response regulator receiver protein [K03413]
* Ent638_2454: response regulator receiver modulated CheB methylesterase [K03412; EC 3.1.1.61, 3.5.1.44]
* Ent638_2819: putative CheW protein [K03415]
* Ent638_1179: L-glutamate ABC transporter ATP-binding protein / L-aspartate ABC transporter ATP-binding protein [K10004; EC 7.4.2.1]
* Ent638_1180: L-aspartate ABC transporter membrane protein / L-glutamate ABC transporter membrane protein [K10002]
* Ent638_1181: L-aspartate ABC transporter membrane protein / L-glutamate ABC transporter membrane protein [K10003]
* Ent638_1182: L-glutamate-binding protein / L-aspartate-binding protein [K10001]
* Ent638_3784: putative transcriptional regulator, Crp/Fnr family [K10914]
* Ent638_2182: Enoyl-CoA hydratase/isomerase [K13816]
* Ent638_2007: L-glutaminase [K01425; EC 3.5.1.2]
* Ent638_1230: cytochrome bd quinol oxidase subunit 1 apoprotein [K00425; EC 7.1.1.7]
* Ent638_2131: cytochrome bd quinol oxidase subunit 1 apoprotein [K00425; EC 7.1.1.7]
* Ent638_3130: cytochrome bd quinol oxidase subunit 1 apoprotein [K00425; EC 7.1.1.7]
* Ent638_2132: cytochrome bd quinol oxidase subunit 2 apoprotein [K00426; EC 7.1.1.7]
* Ent638_1231: cytochrome bd quinol oxidase subunit 2 apoprotein [K00426; EC 7.1.1.7]
* Ent638_3131: cytochrome bd quinol oxidase subunit 2 apoprotein [K00426; EC 7.1.1.7]
* Ent638_1232: cyd operon protein YbgT [K00424; EC 7.1.1.7]
* Ent638_3448: type I secretion outer membrane protein, TolC family [K12340]
* Ent638_2676: polysaccharide export protein [K01991]
* Ent638_2717: polysaccharide export protein [K01991]
* Ent638_2675: protein tyrosine phosphatase [K25307; EC 3.1.3.48]
* Ent638_2716: protein tyrosine phosphatase [K25307; EC 3.1.3.48]
* Ent638_2674: lipopolysaccharide biosynthesis protein [K16692; EC 2.7.10.3]
* Ent638_2715: lipopolysaccharide biosynthesis protein [K16692; EC 2.7.10.3]
* Ent638_4000: UDP-N-Acetylglucosamine 2-epimerase [K01791; EC 5.1.3.14]
* Ent638_3999: UDP-glucose/GDP-mannose dehydrogenase [K02472; EC 1.1.1.336]
* Ent638_1259: Pectinesterase [K01051; EC 3.1.1.11]
* Ent638_1585: anti-sigma-28 factor, FlgM [K02398]

The pathway described above: Two-component system - Enterobacter sp. 638
KEGG pathway ent02020
Class: Environmental Information Processing > Signal transduction
